Biotin metabolism in Helicobacter pylori v225d
Subsystem of AGORA2 Helicobacter pylori v225d, a genome-scale metabolic model of Helicobacter pylori v225d, version 2.01. It holds 8 reactions and 8 genes.
Reactions are grouped by the subsystem they have in other AGORA2 strains.

reaction | equation | compartment | EC | gene rule | PMID
AOXSr: 8-amino-7-oxononanoate synthase | L-alanine + proton + Pimeloyl-CoA ⇌ 8-Amino-7-oxononanoate + Carbon dioxide + Coenzyme A | cytoplasm | 2.3.1.47 | - | -
AMAOTr: adenosylmethionine-8-amino-7-oxononanoate transaminase | 8-Amino-7-oxononanoate + S-Adenosyl-L-methionine ⇌ S-Adenosyl-4-methylthio-2-oxobutanoate + 7,8-Diaminononanoate | cytoplasm | 2.6.1.62 | 637913.3.994.peg | -
DBTS: dethiobiotin synthase | ATP + Carbon dioxide + 7,8-Diaminononanoate → ADP + Dethiobiotin + 3 proton + hydrogenphosphate | cytoplasm | 6.3.3.3 | 637913.3.31.peg | -
BTS4: Biotin synthase | S-Adenosyl-L-methionine + Dethiobiotin + Sulfur → Biotin + 5-Deoxyadenosine + proton + L-methionine | cytoplasm | 2.8.1.6 | 637913.3.1404.peg | -
BSORx: Biotin sulfoxide reductase | d-biotin d-sulfoxide + proton + Nicotinamide adenine dinucleotide - reduced → Biotin + Water + Nicotinamide adenine dinucleotide | cytoplasm | 1.-.-.- | WP_000028318.1 or HPV225_RS04945 | -
BSORy: Biotin sulfoxide reductase | d-biotin d-sulfoxide + proton + Nicotinamide adenine dinucleotide phosphate - reduced → Biotin + Water + Nicotinamide adenine dinucleotide phosphate | cytoplasm | 1.-.-.- | HPV225_RS04945 or WP_000028318.1 | -
BTNCLi: biotin-carboxyl-carrier-protein:carbon-dioxide ligase (ADP-forming) | Holocarboxylase (biotin covalent bound to Lys residue of apoC) + ATP + Bicarbonate → ADP + Carboxybiotin-carboxyl-carrier protein + proton + hydrogenphosphate | cytoplasm | - | unknown gene and HPV225_RS05125 and unknown gene and HPV225_RS05130 | -
MALCOAMT: Malonyl-CoA methyltransferase BioC | S-Adenosyl-L-methionine + Malonyl-CoA → S-Adenosyl-L-homocysteine + Malonyl-CoA methyl ester | cytoplasm | 2.1.1.197 | 637913.3.1268_2.peg | -